B22L (wtscott31/megasphaera-mjr8396c-gem): lactose and galactose degradation I
Organism: an organism or community that the file does not name
3 reactions and 1 gene.

- ATP + D-Tagatose 6-phosphate => H+ + ADP + D-Tagatose 1,6-biphosphate in the cytosol. ATP:D-tagatose-6-phosphate 1-phosphotransferase (EC 2.7.1.11), no gene assigned.
- H2O + Lactose-6-phosphate => beta-D-Glucose + 6-Phospho-D-galactose in the cytosol. Lactose 6-phosphate 6-phosphogalactohydrolase (EC 3.2.1.85), encoded by NZ_CP007443_1_74.
- H2O + Lactose-6-phosphate => D-Glucose + 6-Phospho-D-galactose in the cytosol. 6-phospho-beta-galactosidase (EC 3.2.1.85), encoded by NZ_CP007443_1_74.